Glyoxylate and dicarboxylate metabolism in an organism or community that the file does not name
Subsystem of Psychrobacter_sp_S38_bc33_testmultiplegenomes (TheMEMOLab/SalmonMicrobialGenomeAtlas_SMGA), a genome-scale metabolic model of an organism or community that the file does not name. It holds 6 reactions and 9 genes.
The model file names no subsystems; reactions are grouped by the subsystem or pathway that their identifiers have in BiGG, VMH, KEGG or MetaCyc, so a group may be only a fragment of its pathway.

- 2 H2O + O2 → 2 Hydrogen peroxide in the cytosol. hydrogen peroxide hydrogen peroxide oxidoreductase (EC 1.11.1.21, 1.11.1.6), encoded by Psychrobacter_sp._S38_bc33__testmultiplegenomes.RAST.CDS.2232 or Psychrobacter_sp._S38_bc33__testmultiplegenomes.RAST.CDS.1740.
- Isocitrate → Succinate + Glyoxylate in the cytosol. isocitrate glyoxylate lyase succinate forming (EC 4.1.3.1), encoded by Psychrobacter_sp._S38_bc33__testmultiplegenomes.RAST.CDS.453.
- H2O + 10-Formyltetrahydrofolate → H+ + Formate + 5,6,7,8-Tetrahydrofolate in the cytosol. 10 Formyltetrahydrofolate amidohydrolase (EC 3.5.1.10), encoded by Psychrobacter_sp._S38_bc33__testmultiplegenomes.RAST.CDS.585.
- NAD+ + Formate → CO2 + NADH in the cytosol. Formate NAD plus oxidoreductase (EC 1.17.1.9, 1.2.1.2), encoded by Psychrobacter_sp._S38_bc33__testmultiplegenomes.RAST.CDS.2012.
- H2O + 2-Phosphoglycolate → Phosphate + Glycolate in the cytosol. 2 Phosphoglycolate phosphohydrolase (EC 3.1.3.18), encoded by Psychrobacter_sp._S38_bc33__testmultiplegenomes.RAST.CDS.1066 or Psychrobacter_sp._S38_bc33__testmultiplegenomes.RAST.CDS.1244 or Psychrobacter_sp._S38_bc33__testmultiplegenomes.RAST.CDS.1244 or Psychrobacter_sp._S38_bc33__testmultiplegenomes.RAST.CDS.1422.
- 2 H+ + 2-Oxoglutarate + L-Glutamine + 2 Reduced ferredoxin → 2 L-Glutamate + 2 Oxidized ferredoxin in the cytosol. L glutamate ferredoxin oxidoreductase transaminating (EC 1.4.7.1), encoded by Psychrobacter_sp._S38_bc33__testmultiplegenomes.RAST.CDS.114.

Genes: Psychrobacter_sp._S38_bc33__testmultiplegenomes.RAST.CDS.2232, Psychrobacter_sp._S38_bc33__testmultiplegenomes.RAST.CDS.1740, Psychrobacter_sp._S38_bc33__testmultiplegenomes.RAST.CDS.453, Psychrobacter_sp._S38_bc33__testmultiplegenomes.RAST.CDS.2012, Psychrobacter_sp._S38_bc33__testmultiplegenomes.RAST.CDS.585, Psychrobacter_sp._S38_bc33__testmultiplegenomes.RAST.CDS.1066, Psychrobacter_sp._S38_bc33__testmultiplegenomes.RAST.CDS.1244, Psychrobacter_sp._S38_bc33__testmultiplegenomes.RAST.CDS.1422, Psychrobacter_sp._S38_bc33__testmultiplegenomes.RAST.CDS.114